Pathway: Two-component system - Salmonella enterica subsp. enterica serovar Enteritidis OLF-SE1-1019-1
KEGG pathway senl02020
Organism: Salmonella enterica subsp. enterica serovar Enteritidis OLF-SE1-1019-1 (Prokaryotes > Bacteria > Enterobacteria > Salmonella)
Genes are placed on KEGG's reference pathway by orthology. The organism may not use every step.
Class: Environmental Information Processing > Signal transduction

Two-component signal transduction systems enable bacteria to sense, respond, and adapt to changes in their environment or in their intracellular state. Each two-component system consists of a sensor protein-histidine kinase (HK) and a response regulator (RR). In the prototypical two-component pathway, the sensor HK phosphorylates its own conserved His residue in response to a signal(s) in the environment. Subsequently, the phosphoryl group of HK is transferred onto a specific Asp residue on the RR. The activated RR can then effect changes in cellular physiology, often by regulating gene expression. Two-component pathways thus often enable cells to sense and respond to stimuli by inducing changes in transcription.

## Interactions and regulation (reference wiring, genes placed by orthology)
Orthophosphate is linked to phoR (relation type not given).
phoR activates IY59_01985 [phoB] by phosphorylation.
Nitrate/Nitrite is linked to IY59_06700 [narX] and IY59_12815 [narQ] (relation type not given).
IY59_06700 [narX] activates IY59_06695 [narL] by phosphorylation.
IY59_06695 [narL] represses expression of IY59_21790 [frdA], IY59_21785 [frdB], IY59_21780 [frdC] and IY59_21775 [frdD].
IY59_06695 [narL] induces expression of narZ, narH, narI, IY59_07860 [fdnG]/IY59_07865 [fdnG], IY59_07870 [fdnH] and IY59_07875 [fdnI].
IY59_12815 [narQ] activates IY59_11590 [narP] and IY59_06695 [narL] by phosphorylation.
IY59_11590 [narP] induces expression of IY59_07860 [fdnG]/IY59_07865 [fdnG], IY59_07870 [fdnH] and IY59_07875 [fdnI].
Magnesium cation is linked to IY59_09680 [phoQ] (relation type not given).
IY59_09680 [phoQ] activates IY59_09675 [phoP] by phosphorylation.
IY59_09675 [phoP] induces expression of IY59_09590 [pagC], IY59_06165 [pagK], IY59_12380 [pgtE] and IY59_21665 [phoN].
Polymyxin B is linked to IY59_09680 [phoQ] (relation type not given).
Potassium cation is linked to envZ (relation type not given).
envZ activates ompR by phosphorylation.
ompR induces expression of IY59_11695 [ompC] and IY59_04755 [ompF].
D-Glucose 6-phosphate is linked to IY59_11380 [uhpC]/IY59_19035 [uhpC] (relation type not given).
IY59_11380 [uhpC]/IY59_19035 [uhpC] activates IY59_19040 [uhpB].
IY59_08360 [rstB] activates IY59_08340 [rstA] by phosphorylation.
cpxA activates IY59_20395 [cpxR] by phosphorylation.
IY59_20395 [cpxR] induces expression of IY59_01090 [degP] and IY59_16225 [mzrA].
IY59_16225 [mzrA] activates envZ.
IY59_23030 [creC] activates IY59_23025 [creB] by phosphorylation.
D-Glucose is linked to the complex of IY59_11710 [rcsC] + rcsF (relation type not given).
The complex of IY59_11710 [rcsC] + rcsF activates IY59_11700 [rcsD] by phosphorylation.
IY59_11700 [rcsD] activates the complex of rcsA + IY59_11705 [rcsB] by phosphorylation.
IY59_05565 [sdiA] activates sirA.
IY59_14145 [csrA] induces expression of IY59_14840 [barA].
IY59_14840 [barA] activates sirA by phosphorylation.
Fe3+ is linked to IY59_21520 [basS] (relation type not given).
IY59_21520 [basS] activates IY59_21525 [basR] by phosphorylation.
IY59_21525 [basR] induces expression of IY59_11845 [arnB].
IY59_11040 [baeS] activates IY59_11045 [baeR] by phosphorylation.
IY59_11045 [baeR] induces expression of IY59_11035 [mdtD] and IY59_12820 [acrD].
IY59_11045 [baeR] represses expression of IY59_11020 [mdtA], IY59_11025 [mdtB] and IY59_11030 [mdtC].
Trimethylamine N-oxide is linked to IY59_19240 [torS] (relation type not given).
IY59_19240 [torS] activates IY59_19230 [torR] by phosphorylation.
IY59_19230 [torR] induces expression of IY59_19225 [torC], IY59_19220 [torA] and torD.
L-Noradrenaline/L-Adrenaline activates IY59_15970 [qseC].
IY59_15970 [qseC] activates IY59_15965 [qseB] by phosphorylation.
IY59_15965 [qseB] induces expression of IY59_05525 [fliC], fliA, IY59_05700 [motA], IY59_05690 [flhD] and IY59_05695 [flhC].
Potassium cation activates IY59_03490 [kdpD].
IY59_03490 [kdpD] activates IY59_03485 [kdpE] by phosphorylation.
IY59_03485 [kdpE] induces expression of IY59_03505 [kdpA], IY59_03500 [kdpB], IY59_03495 [kdpC] and kdpF.
Ubiquinone/Menaquinone/2-Demethylmenaquinone inhibits IY59_16705 [arcB].
IY59_16705 [arcB] activates IY59_23075 [arcA] by phosphorylation.
IY59_13925 [tctE] activates IY59_13930 [tctD] by phosphorylation.
IY59_13930 [tctD] induces expression of IY59_13950 [tctA], IY59_13945 [tctB] and IY59_13940 [tctC].
IY59_01120 [glnD] activates IY59_13225 [glnB].
IY59_13225 [glnB] activates glnL.
glnL activates glnG by phosphorylation.
glnG induces expression of glnA.
Zinc cation/Lead is linked to IY59_20990 [zraS] (relation type not given).
IY59_20990 [zraS] activates IY59_20995 [zraR] by phosphorylation.
IY59_20995 [zraR] induces expression of zraP.
Nitrogen is linked to glnL (relation type not given).
IY59_12395 [pgtC] activates IY59_12390 [pgtB].
IY59_12390 [pgtB] activates IY59_12385 [pgtA] by phosphorylation.
IY59_12385 [pgtA] induces expression of IY59_12400 [pgtP].
L-Noradrenaline/L-Adrenaline is linked to IY59_15970 [qseC] (relation type not given).
IY59_15970 [qseC] indirectly activates IY59_13240 [glrK].
IY59_13240 [glrK] activates the complex of IY59_13230 [glrR] + IY59_16665 [rpoN] by phosphorylation.
The complex of IY59_05710 [cheA] + IY59_16175 [aer] group (IY59_16175 [aer], IY59_22770 [tsr], IY59_05720 [tar], IY59_16170 [tar], IY59_07555 [trg], IY59_15835 [mcp], IY59_17980 [mcp]) + IY59_05715 [cheW] activates IY59_05735 [cheY], IY59_05730 [cheB] and IY59_11930 [cheV] by phosphorylation.
IY59_05730 [cheB] inhibits IY59_16175 [aer] group by demethylation.
IY59_05725 [cheR] activates IY59_16175 [aer] group by methylation.
Citrate is linked to dpiB/IY59_00280 [dpiB] (relation type not given).
dpiB/IY59_00280 [dpiB] activates dpiA by phosphorylation.
dpiA induces expression of IY59_00305 [citC]/IY59_03085 [citC], IY59_00315 [citE]/IY59_03075 [citE], IY59_00320 [citF]/IY59_03070 [citF], IY59_00325 [citX]/IY59_03065 [citX], IY59_00330 [citG]/IY59_03060 [citG] and IY59_03055 [citT].
Fumarate is linked to IY59_21590 [dcuS] (relation type not given).
IY59_21590 [dcuS] activates IY59_21585 [dcuR] by phosphorylation.
IY59_21585 [dcuR] induces expression of IY59_18090 [dcuB]/IY59_21575 [dcuB].
Tetrathionate is linked to IY59_08790 [ttrS] (relation type not given).
IY59_08790 [ttrS] activates IY59_08785 [ttrR] by phosphorylation.
IY59_08785 [ttrR] induces expression of IY59_08805 [ttrA], IY59_08795 [ttrB] and IY59_08800 [ttrC].
IY59_08765 [ssrB] induces expression of IY59_08765 [ssrB].
Pyruvate activates IY59_11185 [btsS].
IY59_11185 [btsS] activates IY59_11180 [btsR] by phosphorylation.
IY59_11180 [btsR] induces expression of IY59_22765 [btsT].
IY59_09975 [flgM] inhibits fliA.

## Genes
IY59_07885: NAD-dependent malic enzyme [K00027; EC 1.1.1.38]
IY59_21790: fumarate reductase [K00244; EC 1.3.5.1]
IY59_21785: fumarate reductase [K00245; EC 1.3.5.1]
IY59_21780: fumarate reductase [K00246]
IY59_21775: fumarate reductase [K00247]
narZ (IY59_06710): nitrate reductase [K00370; EC 1.7.5.1, 1.7.99.-]
narZ (IY59_07825): nitrate reductase [K00370; EC 1.7.5.1, 1.7.99.-]
narH (IY59_06715): nitrate reductase [K00371; EC 1.7.5.1, 1.7.99.-]
narH (IY59_07820): nitrate reductase [K00371; EC 1.7.5.1, 1.7.99.-]
narI (IY59_06725): nitrate reductase [K00374; EC 1.7.5.1, 1.7.99.-]
narI (IY59_07810): nitrate reductase [K00374; EC 1.7.5.1, 1.7.99.-]
IY59_03630: hypothetical protein [K00424; EC 7.1.1.7]
IY59_01785: cytochrome D ubiquinol oxidase subunit I [K00425; EC 7.1.1.7]
IY59_03620: cytochrome d terminal oxidase subunit 1 [K00425; EC 7.1.1.7]
IY59_06565: cytochrome d terminal oxidase subunit 1 [K00425; EC 7.1.1.7]
IY59_01790: ubiquinol oxidase subunit II [K00426; EC 7.1.1.7]
IY59_03625: cytochrome d ubiquinol oxidase subunit 2 [K00426; EC 7.1.1.7]
IY59_06560: cytochrome d ubiquinol oxidase subunit 2 [K00426; EC 7.1.1.7]
IY59_05725: chemotaxis protein CheR [K00575; EC 2.1.1.80]
IY59_15145: acetyl-CoA acetyltransferase [K00626; EC 2.3.1.9]
IY59_01120: protein-PII uridylyltransferase [K00990; EC 2.7.7.59]
IY59_03855: acyl-CoA thioesterase [K01051; EC 3.1.1.11]
IY59_08075: glutaminase [K01425; EC 3.5.1.2]
kdpF (IY59_03510): potassium-transporting ATPase KdpF subunit [K01545]
IY59_03505: potassium-transporting ATPase potassium-binding subunit [K01546]
IY59_03500: potassium-transporting ATPase subunit B [K01547; EC 7.2.2.6]
IY59_03495: potassium-transporting ATPase KdpC subunit [K01548]
IY59_00320: citrate lyase subunit alpha [K01643; EC 2.8.3.10]
IY59_03070: citrate lyase subunit alpha [K01643; EC 2.8.3.10]
IY59_00315: citrate lyase subunit beta [K01644; EC 4.1.3.34]
IY59_03075: citrate lyase subunit beta [K01644; EC 4.1.3.34]
IY59_19695: UDP-N-acetylglucosamine 2-epimerase [K01791; EC 5.1.3.14]
IY59_00305: [citrate [pro-3S]-lyase] ligase [K01910; EC 6.2.1.22]
IY59_03085: [citrate [pro-3S]-lyase] ligase [K01910; EC 6.2.1.22]
glnA (IY59_20115): glutamine synthetase [K01915; EC 6.3.1.2]
IY59_10980: polysaccharide export protein Wza [K01991]
IY59_19385: phosphate ABC transporter substrate-binding protein [K02040]
dnaA (IY59_19305): chromosomal replication initiator protein [K02313]
IY59_09975: Negative regulator of flagellin synthesis [K02398]
IY59_05695: transcriptional regulator [K02402]
IY59_05690: transcriptional regulator [K02403]
fliA (IY59_05535): flagellar biosynthesis sigma factor [K02405]
IY59_05525: flagellin [K02406]
wecC (IY59_19700): UDP-N-acetyl-D-mannosamine dehydrogenase [K02472; EC 1.1.1.336]
IY59_05700: flagellar motor protein MotA [K02556]
IY59_16665: RNA polymerase sigma-54 factor [K03092]
IY59_15835: chemotaxis protein [K03406]
IY59_17980: chemotaxis protein [K03406]
IY59_05710: chemotaxis protein CheA [K03407; EC 2.7.13.3]
IY59_05715: chemotaxis protein CheW [K03408]
IY59_05730: chemotaxis protein [K03412; EC 3.1.1.61, 3.5.1.44]
IY59_05735: chemotaxis protein CheY [K03413]
IY59_11930: chemotaxis protein CheV [K03415]
IY59_19225: trimethylamine N-oxide reductase cytochrome c-type subunit [K03532]
torD (IY59_19215): chaperone protein TorD [K03533]
IY59_14145: carbon storage regulator [K03563]
IY59_08020: Ni/Fe hydrogenase 1 b-type cytochrome subunit [K03620]
IY59_16175: aerotaxis receptor Aer [K03776]
IY59_13225: nitrogen regulatory protein P-II 1 [K04751]
IY59_01090: serine endoprotease [K04771; EC 3.4.21.107]
IY59_22770: chemotaxis protein [K05874]
IY59_05720: chemotaxis protein [K05875]
IY59_16170: chemotaxis protein [K05875]
IY59_07555: chemotaxis protein [K05876]
IY59_00325: apo-citrate lyase phosphoribosyl-dephospho-CoA transferase [K05964; EC 2.7.7.61]
IY59_03065: 2-(5'-triphosphoribosyl)-3'-dephospho CoA synthase [K05964; EC 2.7.7.61]
IY59_00330: 2-(5'-triphosphoribosyl)-3'-dephospho CoA synthase [K05966; EC 2.4.2.52]
IY59_03060: 2-(5'-triphosphoribosyl)-3'-dephospho CoA synthase [K05966; EC 2.4.2.52]
rcsF (IY59_01270): RcsF protein [K06080]
IY59_06590: hydrogenase [K06281; EC 1.12.99.6]
IY59_08015: hydrogenase [K06281; EC 1.12.99.6]
IY59_15810: hydrogenase 2 large subunit [K06281; EC 1.12.99.6]
IY59_06595: hydrogenase [K06282; EC 1.12.99.6]
IY59_08010: uptake hydrogenase small subunit [K06282; EC 1.12.99.6]
IY59_15825: hydrogenase 2 small subunit [K06282; EC 1.12.99.6]
IY59_05050: hydroxyisourate hydrolase [K07127; EC 3.5.2.17]
IY59_16975: methionine sulfoxide reductase catalytic subunit [K07147; EC 1.8.-.-]
IY59_00110: fimbrial chaperone protein [K07346]
IY59_00925: long polar fimbrial chaperone LpfB [K07346]
IY59_18310: long polar fimbrial chaperone LpfB [K07346]
IY59_23055: fimbrial assembly protein [K07346]
IY59_00115: outer membrane usher protein [K07347]
IY59_00920: fimbrial assembly protein [K07347]
IY59_01470: pilin outer membrane usher protein SafC [K07347]
IY59_01670: fimbrial assembly protein [K07347]
IY59_02735: fimbrial protein [K07347]
IY59_11135: fimbrial assembly protein [K07347]
IY59_18305: fimbrial assembly protein [K07347]
IY59_22485: outer membrane fimbrial usher protein SefC [K07347]
IY59_23050: fimbrial assembly protein [K07347]
phoR (IY59_01990): phosphate regulon sensor protein [K07636; EC 2.7.13.3]
IY59_09680: sensor protein PhoQ [K07637; EC 2.7.13.3]
envZ (IY59_17600): osmolarity sensor protein [K07638; EC 2.7.13.3]
IY59_08360: sensor protein RstB [K07639; EC 2.7.13.3]
cpxA (IY59_20390): two-component sensor protein [K07640; EC 2.7.13.3]
IY59_23030: histidine kinase [K07641; EC 2.7.13.3]
IY59_11040: histidine kinase [K07642; EC 2.7.13.3]
IY59_21520: sensor protein BasS/PmrB [K07643; EC 2.7.13.3]
IY59_15970: sensor protein QseC [K07645; EC 2.7.13.3]
IY59_03490: sensor protein KdpD [K07646; EC 2.7.13.3]
IY59_19240: histidine kinase [K07647; EC 2.7.13.3]
IY59_16705: aerobic respiration control sensor protein ArcB [K07648; EC 2.7.13.3]
IY59_13925: histidine kinase [K07649; EC 2.7.13.3]
IY59_01985: two-component system, OmpR family, phosphate regulon response regulator PhoB [K07657]
ompR (IY59_17605): two-component system, OmpR family, phosphate regulon response regulator OmpR [K07659]
IY59_09675: two-component system, OmpR family, response regulator PhoP [K07660]
IY59_08340: two-component system, OmpR family, response regulator RstA [K07661]
IY59_20395: two-component system, OmpR family, response regulator CpxR [K07662]
IY59_23025: two-component system, OmpR family, catabolic regulation response regulator CreB [K07663]
IY59_11045: two-component system, OmpR family, response regulator BaeR [K07664]
IY59_15965: two-component system, OmpR family, response regulator QseB [K07666]
IY59_03485: two-component system, OmpR family, KDP operon response regulator KdpE [K07667]
IY59_06700: nitrate/nitrite sensor protein NarX [K07673; EC 2.7.13.3]
IY59_12815: nitrate/nitrite sensor protein NarQ [K07674; EC 2.7.13.3]
IY59_19040: histidine kinase [K07675; EC 2.7.13.3]
IY59_11700: phosphotransfer intermediate protein in two-component regulatory system with RcsBC [K07676; EC 2.7.13.3]
IY59_11710: histidine kinase [K07677; EC 2.7.13.3]
IY59_14840: histidine kinase [K07678; EC 2.7.13.3]
IY59_06695: two-component system, NarL family, nitrate/nitrite response regulator NarL [K07684]
IY59_11590: two-component system, NarL family, nitrate/nitrite response regulator NarP [K07685]
IY59_11705: two-component system, NarL family, captular synthesis response regulator RcsB [K07687]
IY59_02750: two-component system, NarL family, response regulator, fimbrial Z protein, FimZ [K07688]
sirA (IY59_05580): two-component system, NarL family, invasion response regulator UvrY [K07689]
IY59_00280: histidine kinase [K07700; EC 2.7.13.3]
dpiB (IY59_03090): histidine kinase [K07700; EC 2.7.13.3]
IY59_21590: histidine kinase [K07701; EC 2.7.13.3]
dpiA (IY59_00275): two-component system, CitB family, response regulator CitB [K07702]
dpiA (IY59_03095): two-component system, CitB family, response regulator CitB [K07702]
IY59_21585: two-component system, CitB family, response regulator DcuR [K07703]
glnL (IY59_20110): nitrogen regulation protein NR(II) [K07708; EC 2.7.13.3]
IY59_20990: sensor protein ZraS [K07709; EC 2.7.13.3]
IY59_13240: histidine kinase [K07711; EC 2.7.13.3]
glnG (IY59_20105): two-component system, NtrC family, nitrogen regulation response regulator GlnG [K07712]
IY59_20995: two-component system, NtrC family, response regulator HydG [K07713]
IY59_13230: two-component system, NtrC family, response regulator GlrR [K07715]
IY59_21525: two-component system, OmpR family, response regulator BasR [K07771]
IY59_19230: two-component system, OmpR family, torCAD operon response regulator TorR [K07772]
IY59_23075: two-component system, OmpR family, aerobic respiration control protein ArcA [K07773]
IY59_13930: two-component system, OmpR family, response regulator TctD [K07774]
rcsA (IY59_05405): LuxR family transcriptional regulator, capsular biosynthesis positive transcription factor [K07781]
IY59_05565: LuxR family transcriptional regulator, quorum-sensing system regulator SdiA [K07782]
IY59_11380: major facilitator transporter [K07783]
IY59_19035: regulatory protein UhpC [K07783]
uhpT (IY59_19030): sugar phosphate antiporter [K07784]
IY59_11025: multidrug transporter [K07788]
IY59_11030: multidrug transporter [K07789]
IY59_18090: C4-dicarboxylate ABC transporter [K07792]
IY59_21575: C4-dicarboxylate transporter [K07792]
IY59_13950: tripartite tricarboxylate transporter TctA [K07793]
IY59_13945: membrane protein [K07794]
IY59_13940: tricarboxylic transport membrane protein [K07795]
IY59_11020: multidrug transporter [K07799]
IY59_06165: PhoPQ-activated protein [K07801]
zraP (IY59_20985): zinc resistance-associated protein [K07803]
IY59_09590: putatice virulence related protein PagC [K07804]
IY59_11845: UDP-4-amino-4-deoxy-L-arabinose-oxoglutarate aminotransferase [K07806; EC 2.6.1.87]
IY59_19220: trimethylamine N-oxide reductase I catalytic subunit [K07811; EC 1.7.2.3]
IY59_13290: permease [K08177]
IY59_07860: sulfate ABC transporter substrate-binding protein [K08348; EC 1.17.5.3]
IY59_07865: formate dehydrogenase [K08348; EC 1.17.5.3]
IY59_07870: formate dehydrogenase [K08349]
IY59_07875: formate dehydrogenase [K08350]
IY59_08805: tetrathionate reductase subunit A [K08357]
IY59_08795: tetrathionate reductase subunit B [K08358]
IY59_08800: tetrathionate reductase subunit C [K08359]
IY59_12390: histidine kinase [K08475; EC 2.7.13.3]
IY59_12385: two-component system, NtrC family, phosphoglycerate transport system response regulator PgtA [K08476]
IY59_12380: outer membrane protease [K08477; EC 3.4.21.-]
IY59_12395: phosphoglycerate transport regulatory protein PgtC [K08478]
IY59_07710: D-alanyl-D-alanine dipeptidase [K08641; EC 3.4.13.22]
IY59_21665: acid phosphatase [K09474; EC 3.1.3.2]
IY59_11695: membrane protein [K09475]
IY59_04755: porin [K09476]
IY59_03055: citrate:succinate antiporter [K09477]
IY59_03295: amino acid transporter [K10001]
IY59_03285: amino acid ABC transporter permease [K10002]
IY59_03290: amino acid ABC transporter permease [K10003]
artP (IY59_03280): arginine transporter ATP-binding subunit [K10004; EC 7.4.2.1]
IY59_17430: CRP/FNR family transcriptional regulator, cyclic AMP receptor protein [K10914]
IY59_18165: C4-dicarboxylate transporter [K11103]
IY59_12400: phosphoglycerate transporter [K11382]
IY59_15925: C4-dicarboxylate ABC transporter substrate-binding protein [K11688]
IY59_18490: 2,3-diketo-L-gulonate TRAP transporter [K11688]
IY59_20365: hypothetical protein [K11688]
IY59_15930: C4-dicarboxylate ABC transporter permease [K11689]
IY59_18480: 2 [K11689]
IY59_15935: hypothetical protein [K11690]
IY59_18485: L-dehydroascorbate transporter large permease subunit [K11690, K21393]
IY59_20360: membrane protein [K11690]
IY59_16010: membrane protein [K12340]
IY59_08790: histidine kinase [K13040; EC 2.7.13.3]
IY59_08785: two-component system, LuxR family, response regulator TtrR [K13041]
IY59_08765: two-component system, LuxR family, secretion system response regulator SsrB [K14979]
IY59_10970: tyrosine protein kinase [K16692; EC 2.7.10.3]
IY59_16980: methionine sulfoxide reductase heme-binding subunit [K17247]
IY59_12820: multidrug transporter [K18324]
IY59_11035: transporter [K18326]
IY59_02890: outer membrane receptor protein [K19611]
IY59_13890: outer membrane receptor protein [K19611]
IY59_06555: hypothetical protein [K22501; EC 7.1.1.7]
IY59_22765: carbon starvation protein A [K23676]
IY59_10975: protein tyrosine phosphatase [K25307; EC 3.1.3.48]
IY59_16225: modulator protein MzrA [K25864]
IY59_11185: histidine kinase [K27882; EC 2.7.13.3]
IY59_11180: two-component system, LytTR family, low-concentration pyruvate response regulator [K27883]
